One subsystem of 2702.99 (emmamglass/bacterialvaginosis_interactions), a genome-scale metabolic model of Gardnerella vaginalis: 3 reactions and 3 genes.
The model file names no subsystems; reactions are grouped by the subsystem or pathway that their identifiers have in BiGG, VMH, KEGG or MetaCyc, so a group may be only a fragment of its pathway.
Gene identifiers with a prefix, such as cthm:CFE_0172, appear to be sequence matches in KEGG and can belong to other species.

reaction | equation | compartment | EC | gene rule | PMID
carbon-monoxide,water:ferredoxin oxidoreductase | CO2 + 3 H+ + Reducedferredoxin <-> CO + H2O + Oxidizedferredoxin | cytosol | 1.2.7.4 | cthm:CFE_0172 | -
5,10-methylenetetrahydromethanopterin:glycine hydroxymethyltransferase | H4MPT + L-Serine <-> 5,10-Methylenetetrahydromethanopterin + H2O + Glycine | cytosol | 2.1.2.-, 2.1.2.1 | emt:CPZ25_004365 | -
Fructose-Bisphosphate Aldolase, Putative | Glycerone-phosphate + Glyceraldehyde3-phosphate <-> D-fructose-1,6-bisphosphate | cytosol | 4.1.2.13 | gvg:HMPREF0421_20056 | -

Subsystem: Methane metabolism